One subsystem of model_1 (rafaefarrukh/BSc_Thesis), a genome-scale metabolic model of an organism or community that the file does not name: 5 reactions and 7 genes.
The model file names no subsystems; reactions are grouped by the subsystem or pathway that their identifiers have in BiGG, VMH, KEGG or MetaCyc, so a group may be only a fragment of its pathway.

reaction | equation | compartment | EC | gene rule | PMID
ATAH_1 | Allantoate + H2O <=> (-)-Ureidoglycolate + Urea | cytosol | - | BHNFPM_02794 or BHNFPM_03892 | -
Deoxyadenosine kinase | ATP + Deoxyadenosine => ADP + DAMP + H+ | cytosol | 2.7.1.145, 2.7.1.74, 2.7.1.76 | BHNFPM_00026 | -
Deoxyguanosine kinase | ATP + Deoxyguanosine => ADP + DGMP + H+ | cytosol | 2.7.1.113, 2.7.1.145, 2.7.1.74 | BHNFPM_00027 | -
Ribosylpyrimidine nucleosidase | Guanosine + H2O => Guanine + D-Ribose | cytosol | 3.2.2.1, 3.2.2.8 | BHNFPM_00572 or BHNFPM_01772 | -
Nucleoside diphosphate kinase  ATPIDP | ATP + IDP <=> ADP + ITP | cytosol | 2.7.4.6 | BHNFPM_02712 | -

Genes: BHNFPM_02794, BHNFPM_03892, BHNFPM_00026, BHNFPM_00027, BHNFPM_00572, BHNFPM_01772, BHNFPM_02712

Subsystem: Purine metabolism